Alanine, aspartate and glutamate metabolism in Gardnerella vaginalis JCP8151B
Subsystem of 1261068.4 (emmamglass/bacterialvaginosis_interactions), a genome-scale metabolic model of Gardnerella vaginalis JCP8151B. It holds 9 reactions and 12 genes.
The model file names no subsystems; reactions are grouped by the subsystem or pathway that their identifiers have in BiGG, VMH, KEGG or MetaCyc, so a group may be only a fragment of its pathway.
The model names genes by KEGG entries, such as gvg:HMPREF0421_20588. These are probably homologs, not this organism's own genes.

1. ARGSS (rxn27717_c), EC 6.3.4.5
   Citrulline + ATP + L-Aspartate => PPi + AMP + 2 H+ + L-Argininosuccinate  (cytosol)
   Genes: gvg:HMPREF0421_20588

2. 2-(Nomega-L-arginino)succinate arginine-lyase (fumarate-forming) (rxn27716_c), EC 4.3.2.1
   L-Argininosuccinate <=> L-Arginine + Fumarate  (cytosol)
   Genes: gvg:HMPREF0421_20589

3. GLUN (rxn30680_c), EC 3.5.1.2, 3.5.1.38, 6.3.5.4
   H2O + L-Glutamine => NH3 + L-Glutamate  (cytosol)
   Genes: gvg:HMPREF0421_20758 or gvg:HMPREF0421_20757 or haxi:HAALTHF_04080n

4. GOGAT (rxn27889_c), EC 1.4.1.13
   NADP + 2 L-Glutamate <=> NADPH + 2-Oxoglutarate + L-Glutamine + H+  (cytosol)
   Genes: tle:Tlet_0421

5. Glutamate Dehydrogenase 2 (rxn27887_c), EC 1.4.1.3, 1.4.1.4
   H2O + NADP + L-Glutamate <=> NADPH + NH3 + 2-Oxoglutarate + H+  (cytosol)
   Genes: tle:Tlet_0421

6. ALT (rxn38029_c), EC 2.6.1.2
   2-Oxoglutarate + L-Alanine <=> Pyruvate + L-Glutamate  (cytosol)
   Genes: gvh:HMPREF9231_0108 or gvg:HMPREF0421_20798

7. Glucosamine--Fructose-6-Phosphate Aminotransferase (Isomerizing) (rxn32371_c), EC 2.6.1.16
   L-Glutamine + D-fructose-6-phosphate <=> L-Glutamate + D-Glucosamine phosphate  (cytosol)
   Genes: gvg:HMPREF0421_20924

8. Glutamate-Ammonia Ligase (rxn19836_c), EC 6.3.1.2
   ATP + NH3 + L-Glutamate => ADP + Phosphate + L-Glutamine + H+  (cytosol)
   Genes: gvg:HMPREF0421_20432 or gva:HMPREF0424_1112

9. 2-oxoglutarate-glutamate aminotransferase (rxn30355_c), EC 2.6.1.1
   2-Oxoglutarate + L-Aspartate <=> L-Glutamate + Oxaloacetate  (cytosol)
   Genes: gvg:HMPREF0421_20325